One subsystem of AGORA2 Helicobacter pylori GAM245Ai, a genome-scale metabolic model of Helicobacter pylori GAM245Ai, version 2.01: 3 reactions and 3 genes.
Reactions are grouped by the subsystem they have in other AGORA2 strains.

reaction | equation | compartment | EC | gene rule | PMID
4 hydroxybenzoate carboxy lyase phenol forming | 4-hydroxybenzoate + proton <-> Carbon dioxide + Phenol | cytoplasm | - | WP_001945807.1 | -
4-Nitrophenyl phosphate phosphohydrolase | 4-nitrophenyl phosphate(2-) + Water -> proton + hydrogenphosphate + 4-Hydroxynitrobenzene, p-Nitrophenol | cytoplasm | 3.1.3.1, 3.1.3.2, 3.1.3.41 | WP_001946024.1 | -
Acylamide aminohydrolase | Benzamide + Water -> benzoate + Ammonium | cytoplasm | 3.5.1.4 | HMPREF1408_RS07745 | -

Subsystem: Aminobenzoate degradation